A KEGG organism pathway
Organism: Sporosarcina sp. P37 (Prokaryotes > Bacteria > Bacilli > Sporosarcina)
Derived from the reference map by orthology, which does not show that the pathway is active here.

## Reaction sequence 1
1. Tetrahydrofolate <=> 5,10-Methylenetetrahydrofolate. 5,10-Methylenetetrahydrofolate + Glycine + H2O <=> Tetrahydrofolate + L-Serine (R00945, EC 2.1.2.1). Catalysed by glycine hydroxymethyltransferase: SporoP37_11895.
2. 5,10-Methylenetetrahydrofolate <=> 5,10-Methenyltetrahydrofolate. 5,10-Methylenetetrahydrofolate + NADP+ <=> 5,10-Methenyltetrahydrofolate + NADPH (R01220, EC 1.5.1.5). Catalysed by methylenetetrahydrofolate dehydrogenase (NADP+) / methenyltetrahydrofolate cyclohydrolase: SporoP37_00775.
3. 5,10-Methenyltetrahydrofolate <=> 10-Formyltetrahydrofolate. 5,10-Methenyltetrahydrofolate + H2O <=> 10-Formyltetrahydrofolate + H+ (R01655, EC 3.5.4.9). Catalysed by methylenetetrahydrofolate dehydrogenase (NADP+) / methenyltetrahydrofolate cyclohydrolase: SporoP37_00775.
4. 10-Formyltetrahydrofolate <=> Tetrahydrofolate. Tetrahydrofolate + Formate + ATP <=> ADP + Orthophosphate + 10-Formyltetrahydrofolate (R00943, EC 6.3.4.3). Catalysed by formate--tetrahydrofolate ligase: SporoP37_02805.

## Further reactions
  5-Methyltetrahydrofolate <=> Tetrahydrofolate. 5-Methyltetrahydrofolate + L-Homocysteine <=> Tetrahydrofolate + L-Methionine (R00946, EC 2.1.1.13). Catalysed by 5-methyltetrahydrofolate--homocysteine methyltransferase: SporoP37_08520; methionine synthase / methylenetetrahydrofolate reductase (NADH): SporoP37_08515.
  Tetrahydrofolate <=> 5,10-Methylenetetrahydrofolate. [Protein]-S8-aminomethyldihydrolipoyllysine + Tetrahydrofolate <=> Dihydrolipoylprotein + 5,10-Methylenetetrahydrofolate + Ammonia (R04125, EC 2.1.2.10). Catalysed by glycine cleavage system T protein (aminomethyltransferase): SporoP37_00610.
  5,10-Methylenetetrahydrofolate <=> Dihydrofolate. dUMP + 5,10-Methylenetetrahydrofolate <=> Dihydrofolate + dTMP (R02101, EC 2.1.1.45). Catalysed by thymidylate synthase: SporoP37_01380.
  Dihydrofolate <=> Tetrahydrofolate. Tetrahydrofolate + NAD+ <=> Dihydrofolate + NADH + H+ (R00936, EC 1.5.1.3). Catalysed by dihydrofolate reductase: SporoP37_01375.
  Dihydrofolate <=> Tetrahydrofolate. Tetrahydrofolate + NADP+ <=> Dihydrofolate + NADPH + H+ (R00939, EC 1.5.1.3). Catalysed by dihydrofolate reductase: SporoP37_01375.
  5,10-Methylenetetrahydrofolate => 5-Methyltetrahydrofolate. 5-Methyltetrahydrofolate + NAD+ <=> 5,10-Methylenetetrahydrofolate + NADH + H+ (R07168, EC 1.5.1.54). Catalysed by methionine synthase / methylenetetrahydrofolate reductase (NADH): SporoP37_08515.
  5,10-Methenyltetrahydrofolate => Folinic acid. Folinic acid <=> 5,10-Methenyltetrahydrofolate + H2O (R02300, EC 2.1.2.10). Catalysed by glycine cleavage system T protein (aminomethyltransferase): SporoP37_00610.
  Folinic acid => 5,10-Methenyltetrahydrofolate. ATP + Folinic acid + H+ <=> ADP + Orthophosphate + 5,10-Methenyltetrahydrofolate (R02301, EC 6.3.3.2). Catalysed by 5-formyltetrahydrofolate cyclo-ligase: SporoP37_00135.
  5,10-Methenyltetrahydrofolate => Tetrahydrofolate. 5'-Phosphoribosylglycinamide + 5,10-Methenyltetrahydrofolate + H2O <=> 5'-Phosphoribosyl-N-formylglycinamide + Tetrahydrofolate (R04326, EC 2.1.2.2). Catalysed by phosphoribosylglycinamide formyltransferase 1: SporoP37_06480.
  10-Formyltetrahydrofolate => Tetrahydrofolate. 10-Formyltetrahydrofolate + H2O <=> Formate + Tetrahydrofolate (R00944, EC 3.5.1.10). Catalysed by formyltetrahydrofolate deformylase: SporoP37_15105.
  10-Formyltetrahydrofolate => Tetrahydrofolate. L-Methionyl-tRNA + 10-Formyltetrahydrofolate <=> Tetrahydrofolate + N-Formylmethionyl-tRNA (R03940, EC 2.1.2.9). Catalysed by methionyl-tRNA formyltransferase: SporoP37_14370.
  10-Formyltetrahydrofolate <=> Tetrahydrofolate. 10-Formyltetrahydrofolate + 5'-Phosphoribosylglycinamide <=> Tetrahydrofolate + 5'-Phosphoribosyl-N-formylglycinamide (R04325, EC 2.1.2.2). Catalysed by phosphoribosylglycinamide formyltransferase 1: SporoP37_06480.
  10-Formyltetrahydrofolate <=> Tetrahydrofolate. 10-Formyltetrahydrofolate + 1-(5'-Phosphoribosyl)-5-amino-4-imidazolecarboxamide <=> Tetrahydrofolate + 1-(5'-Phosphoribosyl)-5-formamido-4-imidazolecarboxamide (R04560, EC 2.1.2.3). Catalysed by phosphoribosylaminoimidazolecarboxamide formyltransferase / IMP cyclohydrolase: SporoP37_06475.
  Folate => Tetrahydrofolate. Tetrahydrofolate + 2 NAD+ <=> Folate + 2 NADH + 2 H+ (R00937, EC 1.5.1.3). Catalysed by dihydrofolate reductase: SporoP37_01375.
  Folate => Tetrahydrofolate. Tetrahydrofolate + 2 NADP+ <=> Folate + 2 NADPH + 2 H+ (R00940, EC 1.5.1.3). Catalysed by dihydrofolate reductase: SporoP37_01375.
  Folate <=> Dihydrofolate. Dihydrofolate + NAD+ <=> Folate + NADH + H+ (R02235, EC 1.5.1.3). Catalysed by dihydrofolate reductase: SporoP37_01375.
  Folate <=> Dihydrofolate. Dihydrofolate + NADP+ <=> Folate + NADPH + H+ (R02236, EC 1.5.1.3). Catalysed by dihydrofolate reductase: SporoP37_01375.

Name of this pathway: One carbon pool by folate - Sporosarcina sp. P37
KEGG pathway spop00670
Class: Metabolism > Metabolism of cofactors and vitamins

## Modules complete in this genome
  Tetrahydrofolate biosynthesis, GTP => THF (M00126)
  C1-unit interconversion, prokaryotes (M00140)
  Glycine cleavage system (M00621)
